Biosynthesis of amino acids - Marinobacter shengliensis
KEGG pathway mshe01230
Organism: Marinobacter shengliensis (Prokaryotes > Bacteria > other Gammaproteobacteria > Marinobacter)
Genes are placed on KEGG's reference pathway by orthology. The organism may not use every step.
Class: Pathway map

This map presents a modular architecture of the biosynthesis pathways of twenty amino acids, which may be viewed as consisting of the core part and its extensions. The core part is the KEGG module for conversion of three-carbon compounds from glyceraldehyde-3P to pyruvate, together with the pathways around serine and glycine. This KEGG module is the most conserved one in the KEGG MODULE database and is found in almost all the completely sequenced genomes. The extensions are the pathways containing the reaction modules RM001, RM033, RM032, and RM002 for biosynthesis of branched-chain amino acids (left) and basic amino acids (bottom), and the pathways for biosynthesis of histidine and aromatic amino acids (top right). It is interesting to note that the so-called essential amino acids that cannot be synthesized in human and other organisms generally appear in these extensions. Furthermore, the bottom extension of basic amino acids appears to be most divergent containing multiple pathways for lysine biosynthesis and multiple gene sets for arginine biosynthesis.

Valine/isoleucine biosynthesis, pyruvate => valine / 2-oxobutanoate => isoleucine (module M00019, complete in this genome):
Step 1: Pyruvate => (S)-2-Acetolactate. (S)-2-Acetolactate + CO2 <=> 2 Pyruvate (R00226, EC 2.2.1.6). Catalysed by acetolactate synthase I/II/III large subunit: ilvI (MAALD49_08650), ilvB (MAALD49_09980), MAALD49_12650, MAALD49_33340; acetolactate synthase I/III small subunit: ilvH (MAALD49_08660); acetolactate synthase II small subunit: ilvM (MAALD49_12640).
Step 2: (S)-2-Acetolactate <=> 3-Hydroxy-3-methyl-2-oxobutanoic acid (R05071, EC 1.1.1.86). Catalysed by ketol-acid reductoisomerase: ilvC (MAALD49_08670).
Step 3: 3-Hydroxy-3-methyl-2-oxobutanoic acid => (R)-2,3-Dihydroxy-3-methylbutanoate. (R)-2,3-Dihydroxy-3-methylbutanoate + NADP+ <=> 3-Hydroxy-3-methyl-2-oxobutanoic acid + NADPH + H+ (R04440, EC 1.1.1.86). Catalysed by ketol-acid reductoisomerase: ilvC.
  Alternative to steps 2-3: (S)-2-Acetolactate => (R)-2,3-Dihydroxy-3-methylbutanoate. (R)-2,3-Dihydroxy-3-methylbutanoate + NADP+ <=> (S)-2-Acetolactate + NADPH + H+ (R04439, EC 1.1.1.86). Catalysed by ketol-acid reductoisomerase: ilvC.
Step 4: (R)-2,3-Dihydroxy-3-methylbutanoate => 3-Methyl-2-oxobutanoic acid. (R)-2,3-Dihydroxy-3-methylbutanoate <=> 3-Methyl-2-oxobutanoic acid + H2O (R04441, EC 4.2.1.9). Catalysed by dihydroxy-acid dehydratase: ilvD (MAALD49_09250), ilvD (MAALD49_12630).
Step 5: 3-Methyl-2-oxobutanoic acid <=> L-Valine. L-Valine + 2-Oxoglutarate <=> 3-Methyl-2-oxobutanoic acid + L-Glutamate (R01214, EC 2.6.1.42). Catalysed by branched-chain amino acid aminotransferase: ilvE (MAALD49_07640).
Step 6: New starting compound: 2-Oxobutanoate => (S)-2-Aceto-2-hydroxybutanoate. Pyruvate + 2-Oxobutanoate <=> (S)-2-Aceto-2-hydroxybutanoate + CO2 (R08648, EC 2.2.1.6). Catalysed by acetolactate synthase I/II/III large subunit: ilvI, ilvB, MAALD49_12650, MAALD49_33340; acetolactate synthase I/III small subunit: ilvH; acetolactate synthase II small subunit: ilvM.
Step 7: (S)-2-Aceto-2-hydroxybutanoate <=> (R)-3-Hydroxy-3-methyl-2-oxopentanoate (R05069, EC 1.1.1.86). Catalysed by ketol-acid reductoisomerase: ilvC.
Step 8: (R)-3-Hydroxy-3-methyl-2-oxopentanoate => (R)-2,3-Dihydroxy-3-methylpentanoate. (R)-2,3-Dihydroxy-3-methylpentanoate + NADP+ <=> (R)-3-Hydroxy-3-methyl-2-oxopentanoate + NADPH + H+ (R05068, EC 1.1.1.86). Catalysed by ketol-acid reductoisomerase: ilvC.
Step 9: (R)-2,3-Dihydroxy-3-methylpentanoate => (S)-3-Methyl-2-oxopentanoic acid. (R)-2,3-Dihydroxy-3-methylpentanoate <=> (S)-3-Methyl-2-oxopentanoic acid + H2O (R05070, EC 4.2.1.9). Catalysed by dihydroxy-acid dehydratase: ilvD.
Step 10: (S)-3-Methyl-2-oxopentanoic acid <=> L-Isoleucine. L-Isoleucine + 2-Oxoglutarate <=> (S)-3-Methyl-2-oxopentanoic acid + L-Glutamate (R02199, EC 2.6.1.42). Catalysed by branched-chain amino acid aminotransferase: ilvE.

Lysine biosynthesis, succinyl-DAP pathway, aspartate => lysine (module M00016, complete in this genome):
Step 1: L-Aspartate => 4-Phospho-L-aspartate. ATP + L-Aspartate <=> ADP + 4-Phospho-L-aspartate (R00480, EC 2.7.2.4). Catalysed by aspartate kinase: MAALD49_01460, MAALD49_23580.
Step 2: 4-Phospho-L-aspartate => L-Aspartate 4-semialdehyde. L-Aspartate 4-semialdehyde + Orthophosphate + NADP+ <=> 4-Phospho-L-aspartate + NADPH + H+ (R02291, EC 1.2.1.11). Catalysed by aspartate-semialdehyde dehydrogenase: asd (MAALD49_19010).
Step 3: L-Aspartate 4-semialdehyde => (2S,4S)-4-Hydroxy-2,3,4,5-tetrahydrodipicolinate. L-Aspartate 4-semialdehyde + Pyruvate <=> (2S,4S)-4-Hydroxy-2,3,4,5-tetrahydrodipicolinate + H2O (R10147, EC 4.3.3.7). Catalysed by 4-hydroxy-tetrahydrodipicolinate synthase: dapA (MAALD49_17800).
Step 4: (2S,4S)-4-Hydroxy-2,3,4,5-tetrahydrodipicolinate => 2,3,4,5-Tetrahydrodipicolinate. 2,3,4,5-Tetrahydrodipicolinate + NAD+ + H2O <=> (2S,4S)-4-Hydroxy-2,3,4,5-tetrahydrodipicolinate + NADH + H+ (R04198, EC 1.17.1.8). Catalysed by 4-hydroxy-tetrahydrodipicolinate reductase: dapB (MAALD49_33180). Alternatively: 2,3,4,5-Tetrahydrodipicolinate + NADP+ + H2O <=> (2S,4S)-4-Hydroxy-2,3,4,5-tetrahydrodipicolinate + NADPH + H+ (R04199, EC 1.17.1.8). Catalysed by 4-hydroxy-tetrahydrodipicolinate reductase: dapB.
Step 5: 2,3,4,5-Tetrahydrodipicolinate => N-Succinyl-2-L-amino-6-oxoheptanedioate. Succinyl-CoA + 2,3,4,5-Tetrahydrodipicolinate + H2O <=> CoA + N-Succinyl-2-L-amino-6-oxoheptanedioate (R04365, EC 2.3.1.117). Catalysed by 2,3,4,5-tetrahydropyridine-2,6-dicarboxylate N-succinyltransferase: dapD (MAALD49_25030).
Step 6: N-Succinyl-2-L-amino-6-oxoheptanedioate => N-Succinyl-LL-2,6-diaminoheptanedioate. N-Succinyl-LL-2,6-diaminoheptanedioate + 2-Oxoglutarate <=> N-Succinyl-2-L-amino-6-oxoheptanedioate + L-Glutamate (R04475, EC 2.6.1.17). Catalysed by N-succinyldiaminopimelate aminotransferase: MAALD49_25010.
Step 7: N-Succinyl-LL-2,6-diaminoheptanedioate => LL-2,6-Diaminoheptanedioate. N-Succinyl-LL-2,6-diaminoheptanedioate + H2O <=> Succinate + LL-2,6-Diaminoheptanedioate (R02734, EC 3.5.1.18). Catalysed by succinyl-diaminopimelate desuccinylase: dapE (MAALD49_25040).
Step 8: LL-2,6-Diaminoheptanedioate <=> meso-2,6-Diaminoheptanedioate (R02735, EC 5.1.1.7). Catalysed by diaminopimelate epimerase: dapF (MAALD49_05580).
Step 9: meso-2,6-Diaminoheptanedioate => L-Lysine. meso-2,6-Diaminoheptanedioate <=> L-Lysine + CO2 (R00451, EC 4.1.1.20). Catalysed by diaminopimelate decarboxylase: lysA (MAALD49_05570).

Histidine biosynthesis, PRPP => histidine (module M00026, complete in this genome):
Step 1: 5-Phospho-alpha-D-ribose 1-diphosphate => 1-(5-Phospho-D-ribosyl)-ATP. 1-(5-Phospho-D-ribosyl)-ATP + Diphosphate <=> ATP + 5-Phospho-alpha-D-ribose 1-diphosphate (R01071, EC 2.4.2.17). Catalysed by ATP phosphoribosyltransferase: hisG (MAALD49_26790); ATP phosphoribosyltransferase regulatory subunit: hisZ (MAALD49_27420).
Step 2: 1-(5-Phospho-D-ribosyl)-ATP => Phosphoribosyl-AMP. 1-(5-Phospho-D-ribosyl)-ATP + H2O <=> Phosphoribosyl-AMP + Diphosphate (R04035, EC 3.6.1.31). Catalysed by phosphoribosyl-ATP pyrophosphohydrolase: hisE (MAALD49_33860).
Step 3: Phosphoribosyl-AMP => 5-(5-Phospho-D-ribosylaminoformimino)-1-(5-phosphoribosyl)-imidazole-4-carboxamide. Phosphoribosyl-AMP + H2O <=> 5-(5-Phospho-D-ribosylaminoformimino)-1-(5-phosphoribosyl)-imidazole-4-carboxamide (R04037, EC 3.5.4.19). Catalysed by phosphoribosyl-AMP cyclohydrolase: hisI (MAALD49_29260), hisI (MAALD49_33850).
Step 4: 5-(5-Phospho-D-ribosylaminoformimino)-1-(5-phosphoribosyl)-imidazole-4-carboxamide <=> N-(5'-Phospho-D-1'-ribulosylformimino)-5-amino-1-(5''-phospho-D-ribosyl)-4-imidazolecarboxamide (R04640, EC 5.3.1.16). Catalysed by phosphoribosylformimino-5-aminoimidazole carboxamide ribotide isomerase: hisA (MAALD49_32300).
Step 5: N-(5'-Phospho-D-1'-ribulosylformimino)-5-amino-1-(5''-phospho-D-ribosyl)-4-imidazolecarboxamide => D-erythro-1-(Imidazol-4-yl)glycerol 3-phosphate. N-(5'-Phospho-D-1'-ribulosylformimino)-5-amino-1-(5''-phospho-D-ribosyl)-4-imidazolecarboxamide + L-Glutamine <=> D-erythro-1-(Imidazol-4-yl)glycerol 3-phosphate + 1-(5'-Phosphoribosyl)-5-amino-4-imidazolecarboxamide + L-Glutamate (R04558, EC 4.3.2.10). Catalysed by imidazole glycerol-phosphate synthase subunit HisF: hisF (MAALD49_32290); imidazole glycerol-phosphate synthase subunit HisH: hisH (MAALD49_32310).
Step 6: D-erythro-1-(Imidazol-4-yl)glycerol 3-phosphate => 3-(Imidazol-4-yl)-2-oxopropyl phosphate. D-erythro-1-(Imidazol-4-yl)glycerol 3-phosphate <=> 3-(Imidazol-4-yl)-2-oxopropyl phosphate + H2O (R03457, EC 4.2.1.19). Catalysed by imidazoleglycerol-phosphate dehydratase: hisB (MAALD49_32320).
Step 7: 3-(Imidazol-4-yl)-2-oxopropyl phosphate => L-Histidinol phosphate. L-Histidinol phosphate + 2-Oxoglutarate <=> 3-(Imidazol-4-yl)-2-oxopropyl phosphate + L-Glutamate (R03243, EC 2.6.1.9). Catalysed by histidinol-phosphate aminotransferase: hisC2 (MAALD49_23130), hisC1 (MAALD49_26770).
Step 8: L-Histidinol phosphate => L-Histidinol. L-Histidinol phosphate + H2O <=> L-Histidinol + Orthophosphate (R03013, EC 3.1.3.15). Catalysed by histidinol-phosphatase: MAALD49_07980.
Step 9: L-Histidinol => L-Histidinal. L-Histidinol + NAD+ <=> L-Histidinal + NADH + H+ (R03012, EC 1.1.1.23). Catalysed by histidinol dehydrogenase: hisD (MAALD49_26780).
Step 10: L-Histidinal => L-Histidine. L-Histidinal + H2O + NAD+ <=> L-Histidine + NADH + H+ (R01163, EC 1.1.1.23). Catalysed by histidinol dehydrogenase: hisD.

Shikimate pathway, phosphoenolpyruvate + erythrose-4P => chorismate (module M00022, complete in this genome):
Step 1: Phosphoenolpyruvate + D-Erythrose 4-phosphate => 2-Dehydro-3-deoxy-D-arabino-heptonate 7-phosphate. Phosphoenolpyruvate + D-Erythrose 4-phosphate + H2O <=> 2-Dehydro-3-deoxy-D-arabino-heptonate 7-phosphate + Orthophosphate (R01826, EC 2.5.1.54). Catalysed by 3-deoxy-7-phosphoheptulonate synthase: MAALD49_19180, MAALD49_34670; 3-deoxy-7-phosphoheptulonate synthase: MAALD49_15060.
Step 2: 2-Dehydro-3-deoxy-D-arabino-heptonate 7-phosphate => 3-Dehydroquinate. 2-Dehydro-3-deoxy-D-arabino-heptonate 7-phosphate <=> 3-Dehydroquinate + Orthophosphate (R03083, EC 4.2.3.4). Catalysed by 3-dehydroquinate synthase: aroB (MAALD49_08170).
Step 3: 3-Dehydroquinate => 3-Dehydroshikimate. 3-Dehydroquinate <=> 3-Dehydroshikimate + H2O (R03084, EC 4.2.1.10). Catalysed by 3-dehydroquinate dehydratase II: aroQ1 (MAALD49_34190).
Step 4: 3-Dehydroshikimate => Shikimate. Shikimate + NADP+ <=> 3-Dehydroshikimate + NADPH + H+ (R02413, EC 1.1.1.25). Catalysed by shikimate dehydrogenase: aroE (MAALD49_00360).
Step 5: Shikimate => Shikimate 3-phosphate. ATP + Shikimate <=> ADP + Shikimate 3-phosphate (R02412, EC 2.7.1.71). Catalysed by shikimate kinase: aroK (MAALD49_08160), MAALD49_14110.
Step 6: Shikimate 3-phosphate => 5-O-(1-Carboxyvinyl)-3-phosphoshikimate. Phosphoenolpyruvate + Shikimate 3-phosphate <=> Orthophosphate + 5-O-(1-Carboxyvinyl)-3-phosphoshikimate (R03460, EC 2.5.1.19). Catalysed by cyclohexadieny/prephenate dehydrogenase / 3-phosphoshikimate 1-carboxyvinyltransferase: aroA (MAALD49_23120).
Step 7: 5-O-(1-Carboxyvinyl)-3-phosphoshikimate => Chorismate. 5-O-(1-Carboxyvinyl)-3-phosphoshikimate <=> Chorismate + Orthophosphate (R01714, EC 4.2.3.5). Catalysed by chorismate synthase: aroC (MAALD49_18950).

Tryptophan biosynthesis, chorismate => tryptophan (module M00023, complete in this genome):
Step 1: Chorismate => Anthranilate. Chorismate + Ammonia <=> Anthranilate + Pyruvate + H2O (R00985, EC 4.1.3.27). Catalysed by anthranilate synthase component I: MAALD49_34990; anthranilate synthase component II: trpG (MAALD49_35000). Alternatively: Chorismate + L-Glutamine <=> Anthranilate + Pyruvate + L-Glutamate (R00986, EC 4.1.3.27). Catalysed by anthranilate synthase component I: MAALD49_34990; anthranilate synthase component II: trpG.
Step 2: Anthranilate => N-(5-Phospho-D-ribosyl)anthranilate. N-(5-Phospho-D-ribosyl)anthranilate + Diphosphate <=> Anthranilate + 5-Phospho-alpha-D-ribose 1-diphosphate (R01073, EC 2.4.2.18). Catalysed by anthranilate phosphoribosyltransferase: trpD (MAALD49_35010).
Step 3: N-(5-Phospho-D-ribosyl)anthranilate <=> 1-(2-Carboxyphenylamino)-1-deoxy-D-ribulose 5-phosphate (R03509, EC 5.3.1.24). Catalysed by phosphoribosylanthranilate isomerase: trpF (MAALD49_19040).
Step 4: 1-(2-Carboxyphenylamino)-1-deoxy-D-ribulose 5-phosphate => Indoleglycerol phosphate. 1-(2-Carboxyphenylamino)-1-deoxy-D-ribulose 5-phosphate <=> Indoleglycerol phosphate + CO2 + H2O (R03508, EC 4.1.1.48). Catalysed by indole-3-glycerol phosphate synthase: trpC (MAALD49_35020).
Step 5: Indoleglycerol phosphate => L-Tryptophan. L-Serine + Indoleglycerol phosphate <=> L-Tryptophan + D-Glyceraldehyde 3-phosphate + H2O (R02722, EC 4.2.1.20). Catalysed by tryptophan synthase alpha chain: trpA (MAALD49_19060); tryptophan synthase beta chain: trpB (MAALD49_19050).

Glycolysis, core module involving three-carbon compounds (module M00002, complete in this genome):
Step 1: Glycerone phosphate <=> D-Glyceraldehyde 3-phosphate. D-Glyceraldehyde 3-phosphate <=> Glycerone phosphate (R01015, EC 5.3.1.1). Catalysed by triosephosphate isomerase (TIM): tpiA (MAALD49_33090).
Step 2: D-Glyceraldehyde 3-phosphate <=> 3-Phospho-D-glyceroyl phosphate. D-Glyceraldehyde 3-phosphate + Orthophosphate + NAD+ <=> 3-Phospho-D-glyceroyl phosphate + NADH + H+ (R01061, EC 1.2.1.12). Catalysed by glyceraldehyde 3-phosphate dehydrogenase (phosphorylating): MAALD49_14950, gap (MAALD49_15940).
Step 3: 3-Phospho-D-glyceroyl phosphate <=> 3-Phospho-D-glycerate. ATP + 3-Phospho-D-glycerate <=> ADP + 3-Phospho-D-glyceroyl phosphate (R01512, EC 2.7.2.3). Catalysed by phosphoglycerate kinase: pgk (MAALD49_30290).
Step 4: 3-Phospho-D-glycerate <=> 2-Phospho-D-glycerate. 2-Phospho-D-glycerate <=> 3-Phospho-D-glycerate (R01518, EC 5.4.2.12). Catalysed by 2,3-bisphosphoglycerate-independent phosphoglycerate mutase: gpmI (MAALD49_32250).
Step 5: 2-Phospho-D-glycerate <=> Phosphoenolpyruvate. 2-Phospho-D-glycerate <=> Phosphoenolpyruvate + H2O (R00658, EC 4.2.1.11). Catalysed by enolase 1/2/3: eno (MAALD49_24030).
Step 6: Phosphoenolpyruvate => Pyruvate. ATP + Pyruvate <=> ADP + Phosphoenolpyruvate (R00200, EC 2.7.1.40). Catalysed by pyruvate kinase: MAALD49_01310, pykA (MAALD49_15930).

Threonine biosynthesis, aspartate => homoserine => threonine (module M00018, complete in this genome):
Step 1: L-Aspartate => 4-Phospho-L-aspartate. Reaction R00480 (MAALD49_01460, MAALD49_23580), as in step 1 of module M00016.
Step 2: 4-Phospho-L-aspartate => L-Aspartate 4-semialdehyde. Reaction R02291 (asd), as in step 2 of module M00016.
Step 3: L-Aspartate 4-semialdehyde => L-Homoserine. L-Homoserine + NAD+ <=> L-Aspartate 4-semialdehyde + NADH + H+ (R01773, EC 1.1.1.3). Catalysed by homoserine dehydrogenase: hom (MAALD49_10430). Alternatively: L-Homoserine + NADP+ <=> L-Aspartate 4-semialdehyde + NADPH + H+ (R01775, EC 1.1.1.3). Catalysed by homoserine dehydrogenase: hom.
Step 4: L-Homoserine => O-Phospho-L-homoserine. ATP + L-Homoserine <=> ADP + O-Phospho-L-homoserine (R01771, EC 2.7.1.39). Catalysed by phosphoserine / homoserine phosphotransferase: thrH (MAALD49_18820).
Step 5: O-Phospho-L-homoserine => L-Threonine. O-Phospho-L-homoserine + H2O <=> L-Threonine + Orthophosphate (R01466, EC 4.2.3.1). Catalysed by threonine synthase: thrC (MAALD49_10440).

Pentose phosphate pathway, non-oxidative phase, fructose-6P => ribose-5P (module M00007, complete in this genome):
Step 1: D-Fructose 6-phosphate + D-Glyceraldehyde 3-phosphate <=> D-Erythrose 4-phosphate + D-Xylulose 5-phosphate (R01067, EC 2.2.1.1). Catalysed by transketolase: tktA (MAALD49_30310).
Step 2: D-Erythrose 4-phosphate + D-Fructose 6-phosphate <=> Sedoheptulose 7-phosphate + D-Glyceraldehyde 3-phosphate. Sedoheptulose 7-phosphate + D-Glyceraldehyde 3-phosphate <=> D-Erythrose 4-phosphate + D-Fructose 6-phosphate (R08575, EC 2.2.1.2). Catalysed by transaldolase: tal (MAALD49_15080).
Step 3: Sedoheptulose 7-phosphate + D-Glyceraldehyde 3-phosphate <=> D-Ribose 5-phosphate + D-Xylulose 5-phosphate (R01641, EC 2.2.1.1). Catalysed by transketolase: tktA.
Step 4: D-Xylulose 5-phosphate <=> D-Ribulose 5-phosphate. D-Ribulose 5-phosphate <=> D-Xylulose 5-phosphate (R01529, EC 5.1.3.1). Catalysed by ribulose-phosphate 3-epimerase: MAALD49_34970.
Step 5: D-Ribulose 5-phosphate <=> D-Ribose 5-phosphate. D-Ribose 5-phosphate <=> D-Ribulose 5-phosphate (R01056, EC 5.3.1.6). Catalysed by ribose 5-phosphate isomerase A: rpiA (MAALD49_34040).

Serine biosynthesis, glycerate-3P => serine (module M00020, complete in this genome):
Step 1: 3-Phospho-D-glycerate <=> 3-Phosphonooxypyruvate. 3-Phospho-D-glycerate + NAD+ <=> 3-Phosphonooxypyruvate + NADH + H+ (R01513, EC 1.1.1.95). Catalysed by D-3-phosphoglycerate dehydrogenase / 2-oxoglutarate reductase: serA (MAALD49_27960).
Step 2: 3-Phosphonooxypyruvate <=> O-Phospho-L-serine. O-Phospho-L-serine + 2-Oxoglutarate <=> 3-Phosphonooxypyruvate + L-Glutamate (R04173, EC 2.6.1.52). Catalysed by phosphoserine aminotransferase: serC (MAALD49_23150).
Step 3: O-Phospho-L-serine => L-Serine. O-Phospho-L-serine + H2O <=> L-Serine + Orthophosphate (R00582, EC 3.1.3.3). Catalysed by phosphoserine phosphatase: MAALD49_27630; phosphoserine / homoserine phosphotransferase: thrH.

Citrate cycle, first carbon oxidation, oxaloacetate => 2-oxoglutarate (module M00010, complete in this genome):
Step 1: Oxaloacetate + Acetyl-CoA => Citrate. Citrate + CoA <=> Acetyl-CoA + H2O + Oxaloacetate (R00351, EC 2.3.3.1, 2.3.3.5). Catalysed by citrate synthase: gltA (MAALD49_21880); 2-methylcitrate synthase: MAALD49_18070.
Step 2: Citrate => Isocitrate. Citrate <=> cis-Aconitate + H2O (R01325, EC 4.2.1.3). Catalysed by aconitate hydratase 2 / 2-methylisocitrate dehydratase: acnB (MAALD49_15660); aconitate hydratase A / 2-methylisocitrate dehydratase: acnA (MAALD49_36570). Then: Isocitrate <=> cis-Aconitate + H2O (R01900, EC 4.2.1.3). Catalysed by aconitate hydratase 2 / 2-methylisocitrate dehydratase: acnB; aconitate hydratase A / 2-methylisocitrate dehydratase: acnA. Alternatively: Citrate <=> Isocitrate (R01324, EC 4.2.1.3). Catalysed by aconitate hydratase 2 / 2-methylisocitrate dehydratase: acnB; aconitate hydratase A / 2-methylisocitrate dehydratase: acnA.
Step 3: Isocitrate => 2-Oxoglutarate. Isocitrate + NADP+ <=> Oxalosuccinate + NADPH + H+ (R01899, EC 1.1.1.42). Catalysed by isocitrate dehydrogenase: idh (MAALD49_00960). Then: Oxalosuccinate <=> 2-Oxoglutarate + CO2 (R00268, EC 1.1.1.42). Catalysed by isocitrate dehydrogenase: idh. Alternatively: Isocitrate + NADP+ <=> 2-Oxoglutarate + CO2 + NADPH + H+ (R00267, EC 1.1.1.42). Catalysed by isocitrate dehydrogenase: idh.

Proline biosynthesis, glutamate => proline (module M00015, complete in this genome):
Step 1: L-Glutamate => L-Glutamyl 5-phosphate. ATP + L-Glutamate <=> ADP + L-Glutamyl 5-phosphate (R00239, EC 2.7.2.11). Catalysed by glutamate 5-kinase: proB (MAALD49_08420).
Step 2: L-Glutamyl 5-phosphate => L-Glutamate 5-semialdehyde. L-Glutamate 5-semialdehyde + Orthophosphate + NADP+ <=> L-Glutamyl 5-phosphate + NADPH + H+ (R03313, EC 1.2.1.41). Catalysed by glutamate-5-semialdehyde dehydrogenase: proA (MAALD49_09310).
Step 3: L-Glutamate 5-semialdehyde => (S)-1-Pyrroline-5-carboxylate. L-Glutamate 5-semialdehyde <=> (S)-1-Pyrroline-5-carboxylate + H2O (R03314). Non-enzymatic.
Step 4: (S)-1-Pyrroline-5-carboxylate => L-Proline. L-Proline + NADP+ <=> (S)-1-Pyrroline-5-carboxylate + NADPH + H+ (R01251, EC 1.5.1.2). Catalysed by pyrroline-5-carboxylate reductase: proC (MAALD49_05970).

Arginine biosynthesis, ornithine => arginine (module M00844, complete in this genome):
Step 1: Carbamoyl phosphate + L-Ornithine => L-Citrulline. Carbamoyl phosphate + L-Ornithine <=> Orthophosphate + L-Citrulline (R01398, EC 2.1.3.3). Catalysed by ornithine carbamoyltransferase: arcB (MAALD49_04910), argF (MAALD49_10290).
Step 2: L-Citrulline + L-Aspartate => N-(L-Arginino)succinate. ATP + L-Citrulline + L-Aspartate <=> AMP + Diphosphate + N-(L-Arginino)succinate (R01954, EC 6.3.4.5). Catalysed by argininosuccinate synthase: argG (MAALD49_25310).
Step 3: N-(L-Arginino)succinate => L-Arginine + Fumarate. N-(L-Arginino)succinate <=> Fumarate + L-Arginine (R01086, EC 4.3.2.1). Catalysed by argininosuccinate lyase: argH (MAALD49_05510).

Methionine biosynthesis, aspartate => homoserine => methionine (module M00017, partly present):
Step 1: L-Aspartate => 4-Phospho-L-aspartate. Reaction R00480 (MAALD49_01460, MAALD49_23580), as in step 1 of module M00016.
Step 2: 4-Phospho-L-aspartate => L-Aspartate 4-semialdehyde. Reaction R02291 (asd), as in step 2 of module M00016.
Step 3: L-Aspartate 4-semialdehyde => L-Homoserine. Reaction R01773 (hom), as in step 3 of module M00018. Alternatively: Reaction R01775 (hom), as in step 3 of module M00018.
Step 4: L-Homoserine => O-Succinyl-L-homoserine. Succinyl-CoA + L-Homoserine <=> CoA + O-Succinyl-L-homoserine (R01777, EC 2.3.1.46). Catalysed by homoserine O-acetyltransferase/O-succinyltransferase: metX (MAALD49_05940).
Step 5: O-Succinyl-L-homoserine => L-Cystathionine. Reaction R03260. No gene is listed for this step.
Step 6: From the product of step 3: L-Homoserine => O-Phospho-L-homoserine. Reaction R01771 (thrH), as in step 4 of module M00018.
Step 7: O-Phospho-L-homoserine => L-Cystathionine. Reaction R13363. No gene is listed for this step.
Step 8: L-Cystathionine => L-Homocysteine. L-Cystathionine + H2O <=> L-Homocysteine + Ammonia + Pyruvate (R01286, EC 4.4.1.13). Catalysed by cysteine-S-conjugate beta-lyase: MAALD49_37960.
Step 9: L-Homocysteine => L-Methionine. 5-Methyltetrahydrofolate + L-Homocysteine <=> Tetrahydrofolate + L-Methionine (R00946, EC 2.1.1.13). Catalysed by 5-methyltetrahydrofolate--homocysteine methyltransferase: metH (MAALD49_19370). Alternatively: 5-Methyltetrahydropteroyltri-L-glutamate + L-Homocysteine <=> Tetrahydropteroyltri-L-glutamate + L-Methionine (R04405, EC 2.1.1.14). Catalysed by 5-methyltetrahydropteroyltriglutamate--homocysteine methyltransferase: metE (MAALD49_07930).

Arginine biosynthesis, glutamate => acetylcitrulline => arginine (module M00845, partly present):
Step 1: L-Glutamate => N-Acetyl-L-glutamate. Acetyl-CoA + L-Glutamate <=> CoA + N-Acetyl-L-glutamate (R00259, EC 2.3.1.1). Catalysed by glutamate N-acetyltransferase / amino-acid N-acetyltransferase: argJ (MAALD49_09060); amino-acid N-acetyltransferase: argA (MAALD49_35390).
Step 2: N-Acetyl-L-glutamate => N-Acetyl-L-glutamate 5-phosphate. ATP + N-Acetyl-L-glutamate <=> ADP + N-Acetyl-L-glutamate 5-phosphate (R02649, EC 2.7.2.8). Catalysed by acetylglutamate kinase: argB (MAALD49_35420).
Step 3: N-Acetyl-L-glutamate 5-phosphate => N-Acetyl-L-glutamate 5-semialdehyde. N-Acetyl-L-glutamate 5-semialdehyde + Orthophosphate + NADP+ <=> N-Acetyl-L-glutamate 5-phosphate + NADPH + H+ (R03443, EC 1.2.1.38). Catalysed by N-acetyl-gamma-glutamyl-phosphate reductase: argC (MAALD49_06690).
Step 4: N-Acetyl-L-glutamate 5-semialdehyde => N-Acetylornithine. Reaction R02283. No gene is listed for this step.
Step 5: N-Acetylornithine + Carbamoyl phosphate => N-Acetyl-L-citrulline. Reaction R07245. No gene is listed for this step.
Step 6: N-Acetyl-L-citrulline => L-Citrulline. N-Acetyl-L-citrulline + H2O <=> Acetate + L-Citrulline (R09107, EC 3.5.1.16). Catalysed by acetylornithine deacetylase: MAALD49_35400.
Step 7: L-Citrulline + L-Aspartate => N-(L-Arginino)succinate. Reaction R01954 (argG), as in step 2 of module M00844.
Step 8: N-(L-Arginino)succinate => L-Arginine + Fumarate. Reaction R01086 (argH), as in step 3 of module M00844.

Ornithine biosynthesis, glutamate => ornithine (module M00028, partly present):
Step 1: L-Glutamate => N-Acetyl-L-glutamate. Reaction R00259 (argJ, argA), as in step 1 of module M00845.
Step 2: N-Acetyl-L-glutamate => N-Acetyl-L-glutamate 5-phosphate. Reaction R02649 (argB), as in step 2 of module M00845.
Step 3: N-Acetyl-L-glutamate 5-phosphate => N-Acetyl-L-glutamate 5-semialdehyde. Reaction R03443 (argC), as in step 3 of module M00845.
Step 4: N-Acetyl-L-glutamate 5-semialdehyde => N-Acetylornithine. Reaction R02283. No gene is listed for this step.
Step 5: N-Acetylornithine => L-Ornithine. N-Acetylornithine + H2O <=> Acetate + L-Ornithine (R00669, EC 3.5.1.16). Catalysed by acetylornithine deacetylase: MAALD49_35400. Alternatively: N-Acetylornithine + L-Glutamate <=> L-Ornithine + N-Acetyl-L-glutamate (R02282, EC 2.3.1.35). Catalysed by glutamate N-acetyltransferase / amino-acid N-acetyltransferase: argJ.

Isoleucine biosynthesis, pyruvate => 2-oxobutanoate (module M00535, partly present):
Step 1: Pyruvate => (R)-2-Methylmalate. Reaction R07399. No gene is listed for this step.
Step 2: (R)-2-Methylmalate => 2-Methylmaleate. (R)-2-Methylmalate <=> 2-Methylmaleate + H2O (R03896, EC 4.2.1.35). Catalysed by 3-isopropylmalate/(R)-2-methylmalate dehydratase large subunit: leuC (MAALD49_18980); 3-isopropylmalate/(R)-2-methylmalate dehydratase small subunit: leuD (MAALD49_18990).
Step 3: 2-Methylmaleate => D-erythro-3-Methylmalate. 2-Methylmaleate + H2O <=> D-erythro-3-Methylmalate (R03898, EC 4.2.1.35). Catalysed by 3-isopropylmalate/(R)-2-methylmalate dehydratase large subunit: leuC; 3-isopropylmalate/(R)-2-methylmalate dehydratase small subunit: leuD.
Step 4: D-erythro-3-Methylmalate => 2-Oxobutanoate. 2-Oxobutanoate + CO2 + NADH + H+ <=> D-erythro-3-Methylmalate + NAD+ (R00994, EC 1.1.1.85). Catalysed by 3-isopropylmalate dehydrogenase: leuB (MAALD49_19000).

Tyrosine biosynthesis, chorismate => arogenate => tyrosine (module M00040, partly present):
Step 1: Chorismate <=> Prephenate (R01715, EC 5.4.99.5). Catalysed by chorismate mutase / prephenate dehydratase: MAALD49_23140.
Step 2: Prephenate => L-Arogenate. Reaction R01731. No gene is listed for this step.
Step 3: L-Arogenate => L-Tyrosine. L-Arogenate + NAD+ <=> L-Tyrosine + CO2 + NADH + H+ (R00732, EC 1.3.1.43). Catalysed by cyclohexadieny/prephenate dehydrogenase / 3-phosphoshikimate 1-carboxyvinyltransferase: aroA.

Formaldehyde assimilation, ribulose monophosphate pathway (module M00345, partly present):
Step 1: D-Ribulose 5-phosphate + Formaldehyde <=> D-arabino-Hex-3-ulose 6-phosphate. Reaction R05338. No gene is listed for this step.
Step 2: D-arabino-Hex-3-ulose 6-phosphate <=> D-Fructose 6-phosphate. Reaction R05339. No gene is listed for this step.
Step 3: D-Fructose 6-phosphate <=> D-Fructose 1,6-bisphosphate. ATP + D-Fructose 6-phosphate <=> ADP + D-Fructose 1,6-bisphosphate (R00756, EC 2.7.1.11). Catalysed by ATP-dependent phosphofructokinase / diphosphate-dependent phosphofructokinase: pfp (MAALD49_09470).
Step 4: D-Fructose 1,6-bisphosphate <=> D-Glyceraldehyde 3-phosphate. D-Fructose 1,6-bisphosphate <=> Glycerone phosphate + D-Glyceraldehyde 3-phosphate (R01068, EC 4.1.2.13). Catalysed by fructose-bisphosphate aldolase, class I: MAALD49_22780; fructose-bisphosphate aldolase, class II: MAALD49_30280.

Further reactions:
  L-Threonine => 2-Oxobutanoate. L-Threonine <=> 2-Oxobutanoate + Ammonia (R00996, EC 4.3.1.19). Catalysed by threonine dehydratase: ilvA1 (MAALD49_34030).
  L-Methionine => S-Adenosyl-L-methionine. Orthophosphate + Diphosphate + S-Adenosyl-L-methionine <=> ATP + L-Methionine + H2O (R00177, EC 2.5.1.6). Catalysed by S-adenosylmethionine synthetase: metK (MAALD49_30330).
  L-Cystathionine => L-Cysteine. L-Cystathionine + H2O <=> L-Cysteine + Ammonia + 2-Oxobutanoate (R01001, EC 4.4.1.1). Catalysed by cystathionine gamma-lyase: MAALD49_15290.
  Prephenate => Phenylpyruvate. Prephenate <=> Phenylpyruvate + H2O + CO2 (R01373, EC 4.2.1.51). Catalysed by chorismate mutase / prephenate dehydratase: MAALD49_23140.
  Phenylpyruvate => L-Phenylalanine. L-Phenylalanine + 2-Oxoglutarate <=> Phenylpyruvate + L-Glutamate (R00694, EC 2.6.1.1, 2.6.1.9). Catalysed by aspartate aminotransferase: aspC (MAALD49_23050), aspB (MAALD49_34810); histidinol-phosphate aminotransferase: hisC2, hisC1.
  Prephenate => 3-(4-Hydroxyphenyl)pyruvate. Prephenate + NAD+ <=> 3-(4-Hydroxyphenyl)pyruvate + CO2 + NADH + H+ (R01728, EC 1.3.1.12). Catalysed by cyclohexadieny/prephenate dehydrogenase / 3-phosphoshikimate 1-carboxyvinyltransferase: aroA.
  3-(4-Hydroxyphenyl)pyruvate => L-Tyrosine. L-Tyrosine + 2-Oxoglutarate <=> 3-(4-Hydroxyphenyl)pyruvate + L-Glutamate (R00734, EC 2.6.1.1, 2.6.1.9). Catalysed by aspartate aminotransferase: aspC, aspB; histidinol-phosphate aminotransferase: hisC2, hisC1.
  L-Arogenate => L-Phenylalanine. L-Arogenate <=> L-Phenylalanine + H2O + CO2 (R00691, EC 4.2.1.51). Catalysed by chorismate mutase / prephenate dehydratase: MAALD49_23140.
  L-Serine => O-Acetyl-L-serine. L-Serine + Acetyl-CoA <=> O-Acetyl-L-serine + CoA (R00586, EC 2.3.1.30). Catalysed by serine O-acetyltransferase: MAALD49_22160, MAALD49_25840.
  D-Ribose 5-phosphate => 5-Phospho-alpha-D-ribose 1-diphosphate. ATP + D-Ribose 5-phosphate <=> AMP + 5-Phospho-alpha-D-ribose 1-diphosphate (R01049, EC 2.7.6.1). Catalysed by ribose-phosphate pyrophosphokinase: prs (MAALD49_09780).
  L-Aspartate 4-semialdehyde => L-2,4-Diaminobutanoate. L-Glutamate + L-Aspartate 4-semialdehyde <=> 2-Oxoglutarate + L-2,4-Diaminobutanoate (R06977, EC 2.6.1.76). Catalysed by diaminobutyrate-2-oxoglutarate transaminase: ectB (MAALD49_01450).
  3-Methyl-2-oxobutanoic acid => alpha-Isopropylmalate. alpha-Isopropylmalate + CoA <=> Acetyl-CoA + 3-Methyl-2-oxobutanoic acid + H2O (R01213, EC 2.3.3.13). Catalysed by 2-isopropylmalate synthase: leuA (MAALD49_08710), leuA-2 (MAALD49_17530).
  alpha-Isopropylmalate => (2R,3S)-3-Isopropylmalate. (2R,3S)-3-Isopropylmalate <=> alpha-Isopropylmalate (R10170, EC 4.2.1.33). Catalysed by 3-isopropylmalate/(R)-2-methylmalate dehydratase large subunit: leuC; 3-isopropylmalate/(R)-2-methylmalate dehydratase small subunit: leuD.
  (2R,3S)-3-Isopropylmalate => 4-Methyl-2-oxopentanoate. (2R,3S)-3-Isopropylmalate + NAD+ <=> 4-Methyl-2-oxopentanoate + CO2 + NADH + H+ (R10052, EC 1.1.1.85). Catalysed by 3-isopropylmalate dehydrogenase: leuB.
  L-Aspartate <=> Oxaloacetate. L-Aspartate + 2-Oxoglutarate <=> Oxaloacetate + L-Glutamate (R00355, EC 2.6.1.1). Catalysed by aspartate aminotransferase: aspC, aspB.
  L-Aspartate => L-Asparagine. ATP + L-Aspartate + L-Glutamine + H2O <=> AMP + Diphosphate + L-Asparagine + L-Glutamate (R00578, EC 6.3.5.4). Catalysed by asparagine synthase (glutamine-hydrolysing): MAALD49_18310.
  L-Glutamate => L-Glutamine. ATP + L-Glutamate + Ammonia <=> ADP + Orthophosphate + L-Glutamine (R00253, EC 6.3.1.2). Catalysed by glutamine synthetase: MAALD49_07550.
  L-Glutamine => L-Glutamate. 2 L-Glutamate + NADP+ <=> L-Glutamine + 2-Oxoglutarate + NADPH + H+ (R00114, EC 1.4.1.13). Catalysed by glutamate synthase (NADPH) large chain: gltB (MAALD49_08190); glutamate synthase (NADPH) small chain: gltD (MAALD49_08200).
  Glycine <=> L-Serine. 5,10-Methylenetetrahydrofolate + Glycine + H2O <=> Tetrahydrofolate + L-Serine (R00945, EC 2.1.2.1). Catalysed by glycine hydroxymethyltransferase: glyA2 (MAALD49_08250).
  L-Serine => Pyruvate. L-Serine <=> Pyruvate + Ammonia (R00220, EC 4.3.1.19). Catalysed by threonine dehydratase: ilvA1.
  2-Oxoglutarate <=> L-Glutamate. L-Alanine + 2-Oxoglutarate <=> Pyruvate + L-Glutamate (R00258, EC 2.6.1.2). Catalysed by alanine-synthesizing transaminase: MAALD49_17110.
  (S)-1-Pyrroline-5-carboxylate => L-Proline. L-Proline + NAD+ <=> (S)-1-Pyrroline-5-carboxylate + NADH + H+ (R01248, EC 1.5.1.2). Catalysed by pyrroline-5-carboxylate reductase: proC.
  O-Acetyl-L-serine => S-Sulfo-L-cysteine. O-Acetyl-L-serine + Thiosulfate <=> S-Sulfo-L-cysteine + Acetate (R03132, EC 2.5.1.144). Catalysed by S-sulfo-L-cysteine synthase (O-acetyl-L-serine-dependent): MAALD49_10690.
  L-Histidinol => L-Histidine. L-Histidinol + 2 NAD+ + H2O <=> L-Histidine + 2 NADH + 2 H+ (R01158, EC 1.1.1.23). Catalysed by histidinol dehydrogenase: hisD.
  L-Leucine <=> 4-Methyl-2-oxopentanoate. L-Leucine + 2-Oxoglutarate <=> 4-Methyl-2-oxopentanoate + L-Glutamate (R01090, EC 2.6.1.42). Catalysed by branched-chain amino acid aminotransferase: ilvE.

Modules complete in this genome:
  Valine/isoleucine biosynthesis, pyruvate => valine / 2-oxobutanoate => isoleucine (M00019)
  Serine biosynthesis, glycerate-3P => serine (M00020)
  Shikimate pathway, phosphoenolpyruvate + erythrose-4P => chorismate (M00022)
  Tryptophan biosynthesis, chorismate => tryptophan (M00023)
  Histidine biosynthesis, PRPP => histidine (M00026)
  Ectoine biosynthesis, aspartate => ectoine (M00033)
  Citrate cycle, first carbon oxidation, oxaloacetate => 2-oxoglutarate (M00010)
  Glycolysis, core module involving three-carbon compounds (M00002)
  PRPP biosynthesis, ribose-5P => PRPP (M00005)
  Pentose phosphate pathway, non-oxidative phase, fructose-6P => ribose-5P (M00007)
  Proline biosynthesis, glutamate => proline (M00015)
  Lysine biosynthesis, succinyl-DAP pathway, aspartate => lysine (M00016)
  Threonine biosynthesis, aspartate => homoserine => threonine (M00018)
  Isoleucine biosynthesis, threonine => 2-oxobutanoate => isoleucine (M00570)
  Leucine biosynthesis, 2-oxoisovalerate => 2-oxoisocaproate (M00432)
  Arginine biosynthesis, ornithine => arginine (M00844)
